BOFsensitivity_Yl (jdtibochab/sensitivityAnalysis): Starch and sucrose metabolism
Organism: Yarrowia lipolytica CLIB122
10 reactions and 21 genes.

1. 1,3-beta-glucan synthase (5)
   UDPglucose [cytosol] => 1 3 beta D Glucan [o] + H+ [cytosol] + UDP [cytosol]
   Genes: YALI0C01411g or YALI0E21021g

2. (1-6)-beta-glucan synthase (6)
   UDPglucose [cytosol] => H+ [cytosol] + UDP [cytosol] + 1 6 beta D Glucan [o]
   Genes: YALI0C14190g

3. alpha,alpha-trehalose-phosphate synthase (UDP-forming) (TRE6PS), EC 2.4.1.15
   UDPglucose + D-Glucose 6-phosphate => H+ + UDP + Alpha,alpha'-Trehalose 6-phosphate  (cytosol)
   Genes: YALI0D14476g and YALI0E14685g and YALI0E31086g

4. trehalose-phosphatase (TRE6PP), EC 3.1.3.12
   H2O + Alpha,alpha'-Trehalose 6-phosphate => Phosphate + Trehalose  (cytosol)
   Genes: YALI0D14476g

5. alpha,alpha-trehalase (TREH), EC 3.2.1.28
   H2O + Trehalose => 2 D-Glucose  (cytosol)
   Genes: YALI0D15598g

6. exo-1,3-beta-glucan glucohydrase (13BGHe)
   H2O + 1 3 beta D Glucan => D-Glucose  (extracellular space)
   Genes: YALI0F05390g or YALI0B03564g or YALI0A07142g or YALI0C12056g or YALI0B17996g or YALI0E34155g

7. glycogen (starch) synthase (GLCS2)
   UDPglucose => H+ + UDP + Glycogen  (cytosol)
   Genes: (YALI0C21065g and YALI0F18502g) or (YALI0F08723g and YALI0F18502g)

8. glucan 1,4-alpha-glucosidase (GLCGSD)
   H2O + Glycogen => D-Glucose  (cytosol)
   Genes: YALI0A19074g

9. glycogen phosphorylase (GLCP)
   Phosphate + Glycogen => D-Glucose 1-phosphate  (cytosol)
   Genes: YALI0F04169g

10. cellobiose glucohydrolase (R00026)
   H2O + Cellobiose => 2 D-Glucose  (cytosol)
   Genes: YALI0F01672g or YALI0D18381g or YALI0B14289g

Genes: YALI0C01411g, YALI0E21021g, YALI0C14190g, YALI0D15598g, YALI0D14476g, YALI0E14685g, YALI0E31086g, YALI0F05390g, YALI0B03564g, YALI0A07142g, YALI0C12056g, YALI0B17996g, YALI0E34155g, YALI0A19074g, YALI0C21065g, YALI0F18502g, YALI0F08723g, YALI0F04169g, YALI0F01672g, YALI0D18381g, YALI0B14289g